ECOR50_model (tsuruubi/ECORMA): Membrane Lipid Metabolism
Organism: an organism or community that the file does not name
54 reactions and 16 genes.
The model file names no subsystems; reactions are grouped by the subsystem or pathway that their identifiers have in BiGG, VMH, KEGG or MetaCyc, so a group may be only a fragment of its pathway.

1. Acyl-CoA dehydrogenase (octadecanoyl-CoA)
   FAD + Stearoyl-CoA (n-C18:0CoA) <=> FADH2 + Trans-Octadec-2-enoyl-CoA  (cytosol)
   Genes: ECOR50_cds_4068

2. 3-cis-2-trans-enoyl-CoA isomerase, EC 5.3.3.8
   Octadecenoyl-CoA (n-C18:1CoA) <=> Trans-Octadec-2-enoyl-CoA  (cytosol)
   Genes: ECOR50_cds_4117

3. 3-hydroxyacyl-CoA dehydratase (3-hydroxyoctadecanoyl-CoA), EC 4.2.1.134, 4.2.1.17
   (S)-3-Hydroxyoctadecanoyl-CoA <=> H2O + Trans-Octadec-2-enoyl-CoA  (cytosol)
   Genes: ECOR50_cds_0445 or ECOR50_cds_4117

4. 3-cis-2-trans-enoyl-CoA isomerase, EC 5.3.3.8
   Tetradecenoyl-CoA (n-C14:1CoA) <=> Trans-Tetradec-2-enoyl-CoA  (cytosol)
   Genes: ECOR50_cds_4117

5. Acyl-CoA dehydrogenase (tetradecanoyl-CoA), EC 1.3.3.6, 1.3.8.7, 1.3.8.8, 1.3.8.9, 1.3.99.-, 1.3.99.3
   FAD + Tetradecanoyl-CoA (n-C14:0CoA) <=> FADH2 + Trans-Tetradec-2-enoyl-CoA  (cytosol)
   Genes: ECOR50_cds_4068

6. 3-hydroxyacyl-CoA dehydratase (3-hydroxytetradecanoyl-CoA), EC 4.2.1.17, 4.2.1.74
   (S)-3-Hydroxytetradecanoyl-CoA <=> H2O + Trans-Tetradec-2-enoyl-CoA  (cytosol)
   Genes: ECOR50_cds_0445 or ECOR50_cds_4117

7. 3-cis-2-trans-enoyl-CoA isomerase, EC 5.3.3.8
   Hexadecenoyl-CoA (n-C16:1CoA) <=> Trans-Hexadec-2-enoyl-CoA  (cytosol)
   Genes: ECOR50_cds_4117

8. Acyl-CoA dehydrogenase (hexadecanoyl-CoA), EC 1.3.3.6, 1.3.8.7, 1.3.8.8, 1.3.8.9, 1.3.99.-, 1.3.99.3
   FAD + Palmitoyl-CoA (n-C16:0CoA) <=> FADH2 + Trans-Hexadec-2-enoyl-CoA  (cytosol)
   Genes: ECOR50_cds_4068

9. 3-hydroxyacyl-CoA dehydratase (3-hydroxyhexadecanoyl-CoA), EC 4.2.1.17, 4.2.1.74
   (S)-3-Hydroxyhexadecanoyl-CoA <=> H2O + Trans-Hexadec-2-enoyl-CoA  (cytosol)
   Genes: ECOR50_cds_0445 or ECOR50_cds_4117

10. 3-ketoacyl-CoA thiolase
   3-Oxododecanoyl-CoA + CoA => Acetyl-CoA + Decanoyl-CoA (n-C10:0CoA)  (cytosol)
   Genes: ECOR50_cds_0444 or ECOR50_cds_4118

11. Acetyl-CoA C-acetyltransferase, EC 2.3.1.9
   2 Acetyl-CoA <=> Acetoacetyl-CoA + CoA  (cytosol)
   Genes: ECOR50_cds_0444 or ECOR50_cds_0560 or ECOR50_cds_4118

12. 3-hydroxyacyl-CoA dehydrogenase (acetoacetyl-CoA), EC 1.1.1.35
   Acetoacetyl-CoA + H+ + NADH <=> (S)-3-Hydroxybutanoyl-CoA + NAD+  (cytosol)
   Genes: ECOR50_cds_0445 or ECOR50_cds_4117

13. 3-hydroxyacyl-CoA dehydratase (3-hydroxybutanoyl-CoA), EC 4.2.1.150, 4.2.1.17, 4.2.1.55
   (S)-3-Hydroxybutanoyl-CoA <=> Crotonoyl-CoA + H2O  (cytosol)
   Genes: ECOR50_cds_0445 or ECOR50_cds_4117

14. Acyl-CoA dehydrogenase (butanoyl-CoA)
   Crotonoyl-CoA + FADH2 => Butanoyl-CoA + FAD  (cytosol)
   Genes: ECOR50_cds_0255 or ECOR50_cds_0258

15. Acetyl-CoA C-acyltransferase (butanoyl-CoA) (r), EC 2.3.1.16, 2.3.1.9
   Acetyl-CoA + Butanoyl-CoA <=> 3-Oxohexanoyl-CoA + CoA  (cytosol)
   Genes: ECOR50_cds_0444 or ECOR50_cds_4118

16. 3-ketoacyl-CoA thiolase
   3-Oxohexanoyl-CoA + CoA => Acetyl-CoA + Butanoyl-CoA  (cytosol)
   Genes: ECOR50_cds_0444 or ECOR50_cds_4118

17. Acetyl-CoA C-acyltransferase (hexanoyl-CoA) (r), EC 2.3.1.9
   Acetyl-CoA + Hexanoyl-CoA (n-C6:0CoA) <=> 3-Oxooctanoyl-CoA + CoA  (cytosol)
   Genes: ECOR50_cds_0444 or ECOR50_cds_4118

18. 3-ketoacyl-CoA thiolase
   3-Oxooctanoyl-CoA + CoA => Acetyl-CoA + Hexanoyl-CoA (n-C6:0CoA)  (cytosol)
   Genes: ECOR50_cds_0444 or ECOR50_cds_4118

19. Acetyl-CoA C-acyltransferase (octanoyl-CoA) (r), EC 2.3.1.16, 2.3.1.9
   Acetyl-CoA + Octanoyl-CoA (n-C8:0CoA) <=> 3-Oxodecanoyl-CoA + CoA  (cytosol)
   Genes: ECOR50_cds_0444 or ECOR50_cds_4118

20. 3-ketoacyl-CoA thiolase
   3-Oxodecanoyl-CoA + CoA => Acetyl-CoA + Octanoyl-CoA (n-C8:0CoA)  (cytosol)
   Genes: ECOR50_cds_0444 or ECOR50_cds_4118

21. Acetyl-CoA C-acyltransferase (decanoyl-CoA) (r), EC 2.3.1.9
   Acetyl-CoA + Decanoyl-CoA (n-C10:0CoA) <=> 3-Oxododecanoyl-CoA + CoA  (cytosol)
   Genes: ECOR50_cds_0444 or ECOR50_cds_4118

22. 3-hydroxyacyl-CoA dehydrogenase (3-oxododecanoyl-CoA), EC 1.1.1.211, 1.1.1.35
   3-Oxododecanoyl-CoA + H+ + NADH <=> (S)-3-Hydroxydodecanoyl-CoA + NAD+  (cytosol)
   Genes: ECOR50_cds_0445 or ECOR50_cds_4117

23. 3-hydroxyacyl-CoA dehydratase (3-hydroxydodecanoyl-CoA), EC 4.2.1.17, 4.2.1.74
   (S)-3-Hydroxydodecanoyl-CoA <=> Trans-Dodec-2-enoyl-CoA + H2O  (cytosol)
   Genes: ECOR50_cds_0445 or ECOR50_cds_4117

24. Acyl-CoA dehydrogenase (dodecanoyl-CoA), EC 1.3.3.6, 1.3.8.7, 1.3.8.8, 1.3.99.-, 1.3.99.3
   Dodecanoyl-CoA (n-C12:0CoA) + FAD <=> Trans-Dodec-2-enoyl-CoA + FADH2  (cytosol)
   Genes: ECOR50_cds_4068

25. 3-hydroxyacyl-CoA dehydrogenase (3-oxododecanoyl-CoA), EC 1.1.1.211, 1.1.1.35
   (S)-3-Hydroxydodecanoyl-CoA + NAD+ => 3-Oxododecanoyl-CoA + H+ + NADH  (cytosol)
   Genes: ECOR50_cds_0445 or ECOR50_cds_4117

26. Acetyl-CoA C-acyltransferase (dodecanoyl-CoA) (r), EC 2.3.1.16, 2.3.1.9
   Acetyl-CoA + Dodecanoyl-CoA (n-C12:0CoA) <=> 3-Oxotetradecanoyl-CoA + CoA  (cytosol)
   Genes: ECOR50_cds_0444 or ECOR50_cds_4118

27. 3-ketoacyl-CoA thiolase
   3-Oxotetradecanoyl-CoA + CoA => Acetyl-CoA + Dodecanoyl-CoA (n-C12:0CoA)  (cytosol)
   Genes: ECOR50_cds_0444 or ECOR50_cds_4118

28. Acetyl-CoA C-acyltransferase (tetradecanoyl-CoA) (r), EC 2.3.1.155, 2.3.1.16, 2.3.1.9
   Acetyl-CoA + Tetradecanoyl-CoA (n-C14:0CoA) <=> 3-Oxohexadecanoyl-CoA + CoA  (cytosol)
   Genes: ECOR50_cds_0444 or ECOR50_cds_4118

29. 3-ketoacyl-CoA thiolase
   3-Oxohexadecanoyl-CoA + CoA => Acetyl-CoA + Tetradecanoyl-CoA (n-C14:0CoA)  (cytosol)
   Genes: ECOR50_cds_0444 or ECOR50_cds_4118

30. Acetyl-CoA acyltransferase (hexadecanoyl-CoA), (r)
   3-Oxooctadecanoyl-CoA + CoA <=> Acetyl-CoA + Palmitoyl-CoA (n-C16:0CoA)  (cytosol)
   Genes: ECOR50_cds_0444 or ECOR50_cds_4118

31. Acetyl-CoA carboxylase, EC 6.4.1.2
   Acetyl-CoA + ATP + Bicarbonate => ADP + H+ + Malonyl CoA + Phosphate  (cytosol)
   Genes: (ECOR50_cds_0648 and ECOR50_cds_2640) or (ECOR50_cds_0469 and ECOR50_cds_0648 and ECOR50_cds_2640) or (ECOR50_cds_0469 and ECOR50_cds_0648 and ECOR50_cds_2639 and ECOR50_cds_2640)

32. Malonyl-CoA-ACP transacylase, EC 2.3.1.-, 2.3.1.0, 2.3.1.39, 2.3.1.85, 2.3.1.86
   Acyl carrier protein + Malonyl CoA <=> CoA + Malonyl-[acyl-carrier protein]  (cytosol)
   Genes: ECOR50_cds_1125 or (ECOR50_cds_2010 and ECOR50_cds_2012)

33. Acetyl-CoA:oxalate CoA-transferase
   Acetyl-CoA + Oxalate <=> Acetate + Oxalyl-CoA  (cytosol)
   Genes: ECOR50_cds_0426

34. 3-hydroxyacyl-CoA dehydrogenase (3-oxohexadecanoyl-CoA), EC 1.1.1.211, 1.1.1.35
   3-Oxohexadecanoyl-CoA + H+ + NADH <=> (S)-3-Hydroxyhexadecanoyl-CoA + NAD+  (cytosol)
   Genes: ECOR50_cds_0445 or ECOR50_cds_4117

35. 3-hydroxyacyl-CoA dehydrogenase (3-oxohexadecanoyl-CoA), EC 1.1.1.211, 1.1.1.35
   (S)-3-Hydroxyhexadecanoyl-CoA + NAD+ => 3-Oxohexadecanoyl-CoA + H+ + NADH  (cytosol)
   Genes: ECOR50_cds_0445 or ECOR50_cds_4117

36. 3-hydroxyacyl-CoA dehydrogenase (3-oxotetradecanoyl-CoA), EC 1.1.1.211, 1.1.1.35
   3-Oxotetradecanoyl-CoA + H+ + NADH <=> (S)-3-Hydroxytetradecanoyl-CoA + NAD+  (cytosol)
   Genes: ECOR50_cds_0445 or ECOR50_cds_4117

37. 3-hydroxyacyl-CoA dehydrogenase (3-oxotetradecanoyl-CoA), EC 1.1.1.211, 1.1.1.35
   (S)-3-Hydroxytetradecanoyl-CoA + NAD+ => 3-Oxotetradecanoyl-CoA + H+ + NADH  (cytosol)
   Genes: ECOR50_cds_0445 or ECOR50_cds_4117

38. Acyl-CoA dehydrogenase (octanoyl-CoA), EC 1.3.3.6, 1.3.8.7, 1.3.8.8, 1.3.99.-, 1.3.99.3
   FAD + Octanoyl-CoA (n-C8:0CoA) <=> FADH2 + Trans-Oct-2-enoyl-CoA  (cytosol)
   Genes: ECOR50_cds_4068

39. 3-hydroxyacyl-CoA dehydratase (3-hydroxyoctanoyl-CoA), EC 4.2.1.17, 4.2.1.74
   (S)-3-Hydroxyoctanoyl-CoA <=> H2O + Trans-Oct-2-enoyl-CoA  (cytosol)
   Genes: ECOR50_cds_0445 or ECOR50_cds_4117

40. 3-hydroxyacyl-CoA dehydrogenase (3-oxodecanoyl-CoA), EC 1.1.1.211, 1.1.1.35
   3-Oxodecanoyl-CoA + H+ + NADH <=> (S)-3-Hydroxydecanoyl-CoA + NAD+  (cytosol)
   Genes: ECOR50_cds_0445 or ECOR50_cds_4117

41. 3-hydroxyacyl-CoA dehydratase (3-hydroxydecanoyl-CoA), EC 4.2.1.17, 4.2.1.74
   (S)-3-Hydroxydecanoyl-CoA <=> Trans-Dec-2-enoyl-CoA + H2O  (cytosol)
   Genes: ECOR50_cds_0445 or ECOR50_cds_4117

42. Acyl-CoA dehydrogenase (decanoyl-CoA), EC 1.3.99.3
   Decanoyl-CoA (n-C10:0CoA) + FAD <=> Trans-Dec-2-enoyl-CoA + FADH2  (cytosol)
   Genes: ECOR50_cds_4068

43. 3-hydroxyacyl-CoA dehydrogenase (3-oxodecanoyl-CoA), EC 1.1.1.211, 1.1.1.35
   (S)-3-Hydroxydecanoyl-CoA + NAD+ => 3-Oxodecanoyl-CoA + H+ + NADH  (cytosol)
   Genes: ECOR50_cds_0445 or ECOR50_cds_4117

44. Acyl-CoA dehydrogenase (hexanoyl-CoA), EC 1.3.99.3
   FAD + Hexanoyl-CoA (n-C6:0CoA) <=> FADH2 + Trans-Hex-2-enoyl-CoA  (cytosol)
   Genes: ECOR50_cds_4068

45. 3-hydroxyacyl-CoA dehydratase (3-hydroxyhexanoyl-CoA), EC 4.2.1.17, 4.2.1.74
   (S)-3-Hydroxyhexanoyl-CoA <=> H2O + Trans-Hex-2-enoyl-CoA  (cytosol)
   Genes: ECOR50_cds_0445 or ECOR50_cds_4117

46. 3-hydroxyacyl-CoA dehydrogenase (3-oxooctanoyl-CoA), EC 1.1.1.211, 1.1.1.35
   3-Oxooctanoyl-CoA + H+ + NADH <=> (S)-3-Hydroxyoctanoyl-CoA + NAD+  (cytosol)
   Genes: ECOR50_cds_0445 or ECOR50_cds_4117

47. 3-hydroxyacyl-CoA dehydrogenase (3-oxooctanoyl-CoA), EC 1.1.1.211, 1.1.1.35
   (S)-3-Hydroxyoctanoyl-CoA + NAD+ => 3-Oxooctanoyl-CoA + H+ + NADH  (cytosol)
   Genes: ECOR50_cds_0445 or ECOR50_cds_4117

48. Acyl-CoA dehydrogenase (butanoyl-CoA), EC 1.3.3.6, 1.3.8.1, 1.3.8.7, 1.3.99.-, 1.3.99.3
   Butanoyl-CoA + FAD => Crotonoyl-CoA + FADH2  (cytosol)
   Genes: ECOR50_cds_4068

49. 3-hydroxyacyl-CoA dehydrogenase (3-oxohexanoyl-CoA), EC 1.1.1.211, 1.1.1.35
   3-Oxohexanoyl-CoA + H+ + NADH <=> (S)-3-Hydroxyhexanoyl-CoA + NAD+  (cytosol)
   Genes: ECOR50_cds_0445 or ECOR50_cds_4117

50. 3-hydroxyacyl-CoA dehydrogenase (3-oxohexanoyl-CoA), EC 1.1.1.211, 1.1.1.35
   (S)-3-Hydroxyhexanoyl-CoA + NAD+ => 3-Oxohexanoyl-CoA + H+ + NADH  (cytosol)
   Genes: ECOR50_cds_0445 or ECOR50_cds_4117

51. 3-hydroxyacyl-CoA dehydrogenase (acetoacetyl-CoA), EC 1.1.1.35
   (S)-3-Hydroxybutanoyl-CoA + NAD+ => Acetoacetyl-CoA + H+ + NADH  (cytosol)
   Genes: ECOR50_cds_0445 or ECOR50_cds_4117

52. 3-ketoacyl-CoA thiolase, EC 2.3.1.9
   Acetoacetyl-CoA + CoA => 2 Acetyl-CoA  (cytosol)
   Genes: ECOR50_cds_0444 or ECOR50_cds_4118

53. 3-hydroxyacyl-CoA dehydrogenase (3-oxooctadecanoyl-CoA), peroxisomal, EC 1.1.1.35
   3-Oxooctadecanoyl-CoA + H+ + NADH <=> (S)-3-Hydroxyoctadecanoyl-CoA + NAD+  (cytosol)
   Genes: ECOR50_cds_0445 or ECOR50_cds_4117

54. 3-hydroxyacyl-CoA dehydrogenase (3-oxooctadecanoyl-CoA), EC 1.1.1.35
   (S)-3-Hydroxyoctadecanoyl-CoA + NAD+ => 3-Oxooctadecanoyl-CoA + H+ + NADH  (cytosol)
   Genes: ECOR50_cds_0445 or ECOR50_cds_4117

Genes: ECOR50_cds_0444, ECOR50_cds_4118, ECOR50_cds_0560, ECOR50_cds_0648, ECOR50_cds_2640, ECOR50_cds_0469, ECOR50_cds_2639, ECOR50_cds_4068, ECOR50_cds_0255, ECOR50_cds_0258, ECOR50_cds_0426, ECOR50_cds_4117, ECOR50_cds_0445, ECOR50_cds_1125, ECOR50_cds_2010, ECOR50_cds_2012